Model Exported from COBRA Toolbox (ashi198/GSMM_internship): Glutathione metabolism
Organism: an organism or community that the file does not name
16 reactions and 20 genes.

- 2 H2O + ATP + 5-Oxoproline <=> ADP + Orthophosphate + L-Glutamate in the unknownCompartment1. 5-oxo-L-proline amidohydrolase (ATP-hydrolysing), encoded by WP_102298670.1 or WP_102298672.1. Included by getKEGGModelForOrganism (using HMMs)
- H2O + Glutathione <=> L-Glutamate + Cys-Gly in the unknownCompartment1. glutathione gamma-glutamylaminopeptidase, encoded by WP_102300293.1 or WP_102295032.1. Included by getKEGGModelForOrganism (using HMMs)
- ATP + L-Glutamate + L-Cysteine <=> ADP + Orthophosphate + gamma-L-Glutamyl-L-cysteine in the unknownCompartment1. L-glutamate:L-cysteine gamma-ligase (ADP-forming), encoded by WP_029223242.1. Included by getKEGGModelForOrganism (using HMMs)
- ATP + Glycine + gamma-L-Glutamyl-L-cysteine <=> ADP + Orthophosphate + Glutathione in the unknownCompartment1. gamma-L-glutamyl-L-cysteine:glycine ligase (ADP-forming), encoded by WP_017077777.1 or WP_102300121.1. Included by getKEGGModelForOrganism (using HMMs)
- NADP+ + 2 Glutathione <=> NADPH + H+ + Glutathione disulfide in the unknownCompartment1. glutathione:NADP+ oxidoreductase, encoded by WP_102294582.1. Included by getKEGGModelForOrganism (using HMMs)
- Hydrogen peroxide + 2 Glutathione <=> 2 H2O + Glutathione disulfide in the unknownCompartment1. glutathione:hydrogen-peroxide oxidoreductase, encoded by WP_017110036.1. Included by getKEGGModelForOrganism (using HMMs)
- 2 Glutathione + ROOH <=> H2O + Glutathione disulfide + ROH in the unknownCompartment1. glutathione:hydroperoxide oxidoreductase, encoded by WP_017073712.1. Included by getKEGGModelForOrganism (using HMMs)
- Glutathione + L-Amino acid <=> Cys-Gly + (5-L-Glutamyl)-L-amino acid in the unknownCompartment1. glutathione:L-amino-acid 5-glutamyltransferase, encoded by WP_102300293.1 or WP_102295032.1. Included by getKEGGModelForOrganism (using HMMs)
- H2O + Cys-Gly <=> Glycine + L-Cysteine in the unknownCompartment1. L-cysteinylglycine dipeptidase, encoded by WP_102299104.1 or WP_102297409.1 or WP_102299720.1. Included by getKEGGModelForOrganism (using HMMs)
- H2O + R-S-Cysteinylglycine <=> Glycine + S-Substituted L-cysteine in the unknownCompartment1. rxn12003, encoded by WP_102299104.1 or WP_102297409.1 or WP_102299720.1. Included by getKEGGModelForOrganism (using HMMs)
- NADP+ + 2 gamma-L-Glutamyl-L-cysteine <=> NADPH + H+ + Bis-gamma-glutamylcystine in the unknownCompartment1. gamma-glutamylcysteine:NADP+ oxidoreductase, encoded by WP_102296359.1. Included by getKEGGModelForOrganism (using HMMs)
- H2O + R-S-Glutathione <=> L-Glutamate + R-S-Cysteinylglycine in the unknownCompartment1. (5-glutamyl)-peptide:amino-acid 5-glutamyltransferase, encoded by WP_102300293.1 or WP_102295032.1. Included by getKEGGModelForOrganism (using HMMs)
- NADP+ + Isocitrate <=> NADPH + CO2 + 2-Oxoglutarate + H+ in the unknownCompartment1. Isocitrate:NADP+ oxidoreductase (decarboxylating), encoded by WP_102295213.1. Included by getKEGGModelForOrganism (using HMMs)
- NADP+ + 6-Phospho-D-gluconate <=> NADPH + CO2 + H+ + D-Ribulose 5-phosphate in the unknownCompartment1. 6-phospho-D-gluconate:NADP+ 2-oxidoreductase (decarboxylating), encoded by WP_004733587.1 or WP_102298991.1. Included by getKEGGModelForOrganism (using HMMs)
- NADP+ + 6-Phospho-D-gluconate <=> NADPH + H+ + 6-Phospho-2-dehydro-D-gluconate in the unknownCompartment1. 6-phospho-D-gluconate:NADP+ 2-oxidoreductase, encoded by WP_102298507.1 or WP_017108127.1. Included by getKEGGModelForOrganism (using HMMs)
- NADP+ + beta-D-Glucose 6-phosphate <=> NADPH + H+ + D-Glucono-1,5-lactone 6-phosphate in the unknownCompartment1. beta-D-glucose-6-phosphate:NADP+ 1-oxoreductase, encoded by WP_029223517.1. Included by getKEGGModelForOrganism (using HMMs)

Genes: WP_102294582.1, WP_102298670.1, WP_102298672.1, WP_102295213.1, WP_017110036.1, WP_102300293.1, WP_102295032.1, WP_017077777.1, WP_102300121.1, WP_029223242.1, WP_102299104.1, WP_102297409.1, WP_102299720.1, WP_004733587.1, WP_102298991.1, WP_102298507.1, WP_017108127.1, WP_029223517.1, WP_102296359.1, WP_017073712.1